# Fatty acid metabolism - Synechococcus sp. KORDI-49
KEGG pathway synr01212
Organism: Synechococcus sp. KORDI-49 (Prokaryotes > Bacteria > Cyanobacteriota > Synechococcus)
Genes are placed on KEGG's reference pathway by orthology. The organism may not use every step.
Class: Pathway map

[Fatty acid biosynthesis, elongation (module M00083, complete in this genome)]
(1) Acetyl-[acyl-carrier protein] + Malonyl-[acyl-carrier protein] => Acetoacetyl-[acp]. Acetyl-[acyl-carrier protein] + Malonyl-[acyl-carrier protein] <=> Acetoacetyl-[acp] + CO2 + Acyl-carrier protein (R04355, EC 2.3.1.179). Catalysed by 3-oxoacyl-[acyl-carrier-protein] synthase II: KR49_06570, KR49_09640.
(2) Acetoacetyl-[acp] => (3R)-3-Hydroxybutanoyl-[acyl-carrier protein]. (3R)-3-Hydroxybutanoyl-[acyl-carrier protein] + NADP+ <=> Acetoacetyl-[acp] + NADPH + H+ (R04533, EC 1.1.1.100). Catalysed by 3-oxoacyl-[acyl-carrier protein] reductase: KR49_12160.
(3) (3R)-3-Hydroxybutanoyl-[acyl-carrier protein] => But-2-enoyl-[acyl-carrier protein]. (3R)-3-Hydroxybutanoyl-[acyl-carrier protein] <=> But-2-enoyl-[acyl-carrier protein] + H2O (R04428, EC 4.2.1.59). Catalysed by 3-hydroxyacyl-[acyl-carrier-protein] dehydratase: KR49_05960.
(4) But-2-enoyl-[acyl-carrier protein] => Butyryl-[acp]. Butyryl-[acp] + NAD+ <=> But-2-enoyl-[acyl-carrier protein] + NADH + H+ (R04429, EC 1.3.1.9). Catalysed by enoyl-[acyl-carrier protein] reductase I: KR49_10060. Alternatively: Butyryl-[acp] + NADP+ <=> But-2-enoyl-[acyl-carrier protein] + NADPH + H+ (R04430, EC 1.3.1.10). Catalysed by enoyl-[acyl-carrier protein] reductase I: KR49_10060.
(5) Butyryl-[acp] + Malonyl-[acyl-carrier protein] => 3-Oxohexanoyl-[acp]. Butyryl-[acp] + Malonyl-[acyl-carrier protein] <=> 3-Oxohexanoyl-[acp] + CO2 + Acyl-carrier protein (R04952, EC 2.3.1.179). Catalysed by 3-oxoacyl-[acyl-carrier-protein] synthase II: KR49_06570, KR49_09640.
(6) 3-Oxohexanoyl-[acp] => (3R)-3-Hydroxyhexanoyl-[acyl-carrier protein]. (3R)-3-Hydroxyhexanoyl-[acyl-carrier protein] + NADP+ <=> 3-Oxohexanoyl-[acp] + NADPH + H+ (R04953, EC 1.1.1.100). Catalysed by 3-oxoacyl-[acyl-carrier protein] reductase: KR49_12160.
(7) (3R)-3-Hydroxyhexanoyl-[acyl-carrier protein] => trans-Hex-2-enoyl-[acp]. (3R)-3-Hydroxyhexanoyl-[acyl-carrier protein] <=> trans-Hex-2-enoyl-[acp] + H2O (R04954, EC 4.2.1.59). Catalysed by 3-hydroxyacyl-[acyl-carrier-protein] dehydratase: KR49_05960.
(8) trans-Hex-2-enoyl-[acp] => Hexanoyl-[acp]. Hexanoyl-[acp] + NAD+ <=> trans-Hex-2-enoyl-[acp] + NADH + H+ (R04955, EC 1.3.1.9). Catalysed by enoyl-[acyl-carrier protein] reductase I: KR49_10060. Alternatively: Hexanoyl-[acp] + NADP+ <=> trans-Hex-2-enoyl-[acp] + NADPH + H+ (R04956, EC 1.3.1.10). Catalysed by enoyl-[acyl-carrier protein] reductase I: KR49_10060.
(9) Hexanoyl-[acp] + Malonyl-[acyl-carrier protein] => 3-Oxooctanoyl-[acp]. Hexanoyl-[acp] + Malonyl-[acyl-carrier protein] <=> 3-Oxooctanoyl-[acp] + CO2 + Acyl-carrier protein (R04957, EC 2.3.1.179). Catalysed by 3-oxoacyl-[acyl-carrier-protein] synthase II: KR49_06570, KR49_09640.
(10) 3-Oxooctanoyl-[acp] => (3R)-3-Hydroxyoctanoyl-[acyl-carrier protein]. (3R)-3-Hydroxyoctanoyl-[acyl-carrier protein] + NADP+ <=> 3-Oxooctanoyl-[acp] + NADPH + H+ (R04536, EC 1.1.1.100). Catalysed by 3-oxoacyl-[acyl-carrier protein] reductase: KR49_12160.
(11) (3R)-3-Hydroxyoctanoyl-[acyl-carrier protein] => trans-Oct-2-enoyl-[acp]. (3R)-3-Hydroxyoctanoyl-[acyl-carrier protein] <=> trans-Oct-2-enoyl-[acp] + H2O (R04537, EC 4.2.1.59). Catalysed by 3-hydroxyacyl-[acyl-carrier-protein] dehydratase: KR49_05960.
(12) trans-Oct-2-enoyl-[acp] => Octanoyl-[acp]. Octanoyl-[acp] + NAD+ <=> trans-Oct-2-enoyl-[acp] + NADH + H+ (R04958, EC 1.3.1.9). Catalysed by enoyl-[acyl-carrier protein] reductase I: KR49_10060. Alternatively: Octanoyl-[acp] + NADP+ <=> trans-Oct-2-enoyl-[acp] + NADPH + H+ (R04959, EC 1.3.1.10). Catalysed by enoyl-[acyl-carrier protein] reductase I: KR49_10060.
(13) Octanoyl-[acp] + Malonyl-[acyl-carrier protein] => 3-Oxodecanoyl-[acp]. Octanoyl-[acp] + Malonyl-[acyl-carrier protein] <=> 3-Oxodecanoyl-[acp] + CO2 + Acyl-carrier protein (R04960, EC 2.3.1.179). Catalysed by 3-oxoacyl-[acyl-carrier-protein] synthase II: KR49_06570, KR49_09640.
(14) 3-Oxodecanoyl-[acp] => (3R)-3-Hydroxydecanoyl-[acyl-carrier protein]. (3R)-3-Hydroxydecanoyl-[acyl-carrier protein] + NADP+ <=> 3-Oxodecanoyl-[acp] + NADPH (R04534, EC 1.1.1.100). Catalysed by 3-oxoacyl-[acyl-carrier protein] reductase: KR49_12160.
(15) (3R)-3-Hydroxydecanoyl-[acyl-carrier protein] => trans-Dec-2-enoyl-[acp]. (3R)-3-Hydroxydecanoyl-[acyl-carrier protein] <=> trans-Dec-2-enoyl-[acp] + H2O (R04535, EC 4.2.1.59). Catalysed by 3-hydroxyacyl-[acyl-carrier-protein] dehydratase: KR49_05960.
(16) trans-Dec-2-enoyl-[acp] => Decanoyl-[acp]. Decanoyl-[acp] + NAD+ <=> trans-Dec-2-enoyl-[acp] + NADH + H+ (R04961, EC 1.3.1.9). Catalysed by enoyl-[acyl-carrier protein] reductase I: KR49_10060. Alternatively: Decanoyl-[acp] + NADP+ <=> trans-Dec-2-enoyl-[acp] + NADPH + H+ (R04962, EC 1.3.1.10). Catalysed by enoyl-[acyl-carrier protein] reductase I: KR49_10060.
(17) Decanoyl-[acp] + Malonyl-[acyl-carrier protein] => 3-Oxododecanoyl-[acp]. Decanoyl-[acp] + Malonyl-[acyl-carrier protein] <=> 3-Oxododecanoyl-[acp] + CO2 + Acyl-carrier protein (R04963, EC 2.3.1.179). Catalysed by 3-oxoacyl-[acyl-carrier-protein] synthase II: KR49_06570, KR49_09640.
(18) 3-Oxododecanoyl-[acp] => (3R)-3-Hydroxydodecanoyl-[acyl-carrier protein]. (3R)-3-Hydroxydodecanoyl-[acyl-carrier protein] + NADP+ <=> 3-Oxododecanoyl-[acp] + NADPH + H+ (R04964, EC 1.1.1.100). Catalysed by 3-oxoacyl-[acyl-carrier protein] reductase: KR49_12160.
(19) (3R)-3-Hydroxydodecanoyl-[acyl-carrier protein] => trans-Dodec-2-enoyl-[acp]. (3R)-3-Hydroxydodecanoyl-[acyl-carrier protein] <=> trans-Dodec-2-enoyl-[acp] + H2O (R04965, EC 4.2.1.59). Catalysed by 3-hydroxyacyl-[acyl-carrier-protein] dehydratase: KR49_05960.
(20) trans-Dodec-2-enoyl-[acp] => Dodecanoyl-[acyl-carrier protein]. Dodecanoyl-[acyl-carrier protein] + NAD+ <=> trans-Dodec-2-enoyl-[acp] + NADH + H+ (R04724, EC 1.3.1.9). Catalysed by enoyl-[acyl-carrier protein] reductase I: KR49_10060. Alternatively: Dodecanoyl-[acyl-carrier protein] + NADP+ <=> trans-Dodec-2-enoyl-[acp] + NADPH + H+ (R04725, EC 1.3.1.10). Catalysed by enoyl-[acyl-carrier protein] reductase I: KR49_10060.
(21) Dodecanoyl-[acyl-carrier protein] + Malonyl-[acyl-carrier protein] => 3-Oxotetradecanoyl-[acp]. Dodecanoyl-[acyl-carrier protein] + Malonyl-[acyl-carrier protein] <=> 3-Oxotetradecanoyl-[acp] + CO2 + Acyl-carrier protein (R04726, EC 2.3.1.179). Catalysed by 3-oxoacyl-[acyl-carrier-protein] synthase II: KR49_06570, KR49_09640.
(22) 3-Oxotetradecanoyl-[acp] => (3R)-3-Hydroxytetradecanoyl-[acyl-carrier protein]. (3R)-3-Hydroxytetradecanoyl-[acyl-carrier protein] + NADP+ <=> 3-Oxotetradecanoyl-[acp] + NADPH + H+ (R04566, EC 1.1.1.100). Catalysed by 3-oxoacyl-[acyl-carrier protein] reductase: KR49_12160.
(23) (3R)-3-Hydroxytetradecanoyl-[acyl-carrier protein] => trans-Tetradec-2-enoyl-[acp]. (3R)-3-Hydroxytetradecanoyl-[acyl-carrier protein] <=> trans-Tetradec-2-enoyl-[acp] + H2O (R04568, EC 4.2.1.59). Catalysed by 3-hydroxyacyl-[acyl-carrier-protein] dehydratase: KR49_05960.
(24) trans-Tetradec-2-enoyl-[acp] => Tetradecanoyl-[acp]. Tetradecanoyl-[acp] + NAD+ <=> trans-Tetradec-2-enoyl-[acp] + NADH + H+ (R04966, EC 1.3.1.9). Catalysed by enoyl-[acyl-carrier protein] reductase I: KR49_10060. Alternatively: Tetradecanoyl-[acp] + NADP+ <=> trans-Tetradec-2-enoyl-[acp] + NADPH + H+ (R04967, EC 1.3.1.10). Catalysed by enoyl-[acyl-carrier protein] reductase I: KR49_10060.
(25) Tetradecanoyl-[acp] + Malonyl-[acyl-carrier protein] => 3-Oxohexadecanoyl-[acp]. Tetradecanoyl-[acp] + Malonyl-[acyl-carrier protein] <=> 3-Oxohexadecanoyl-[acp] + CO2 + Acyl-carrier protein (R04968, EC 2.3.1.179). Catalysed by 3-oxoacyl-[acyl-carrier-protein] synthase II: KR49_06570, KR49_09640.
(26) 3-Oxohexadecanoyl-[acp] => (3R)-3-Hydroxypalmitoyl-[acyl-carrier protein]. (3R)-3-Hydroxypalmitoyl-[acyl-carrier protein] + NADP+ <=> 3-Oxohexadecanoyl-[acp] + NADPH + H+ (R04543, EC 1.1.1.100). Catalysed by 3-oxoacyl-[acyl-carrier protein] reductase: KR49_12160.
(27) (3R)-3-Hydroxypalmitoyl-[acyl-carrier protein] => trans-Hexadec-2-enoyl-[acp]. (3R)-3-Hydroxypalmitoyl-[acyl-carrier protein] <=> trans-Hexadec-2-enoyl-[acp] + H2O (R04544, EC 4.2.1.59). Catalysed by 3-hydroxyacyl-[acyl-carrier-protein] dehydratase: KR49_05960.
(28) trans-Hexadec-2-enoyl-[acp] => Hexadecanoyl-[acp]. Hexadecanoyl-[acp] + NAD+ <=> trans-Hexadec-2-enoyl-[acp] + NADH + H+ (R04969, EC 1.3.1.9). Catalysed by enoyl-[acyl-carrier protein] reductase I: KR49_10060. Alternatively: Hexadecanoyl-[acp] + NADP+ <=> trans-Hexadec-2-enoyl-[acp] + NADPH + H+ (R04970, EC 1.3.1.10). Catalysed by enoyl-[acyl-carrier protein] reductase I: KR49_10060.

[Fatty acid biosynthesis, initiation (module M00082, complete in this genome)]
(1) Acetyl-CoA => Malonyl-CoA. ATP + Acetyl-CoA + HCO3- <=> ADP + Orthophosphate + Malonyl-CoA (R00742, EC 6.4.1.2). Catalysed by acetyl-CoA carboxylase, biotin carboxylase subunit: KR49_06785; acetyl-CoA carboxylase carboxyl transferase subunit alpha: KR49_12755; acetyl-CoA carboxylase carboxyl transferase subunit beta: KR49_04450; acetyl-CoA carboxylase biotin carboxyl carrier protein: KR49_09070.
(2) Malonyl-CoA => Malonyl-[acyl-carrier protein]. Malonyl-CoA + Acyl-carrier protein <=> CoA + Malonyl-[acyl-carrier protein] (R01626, EC 2.3.1.39). Catalysed by [acyl-carrier-protein] S-malonyltransferase: KR49_07525.
(3) From the substrate of step 1: Acetyl-CoA => Acetyl-[acyl-carrier protein]. Reaction R01624. No gene is listed for this step.
(4) Acetyl-[acyl-carrier protein] + Malonyl-[acyl-carrier protein] => Acetoacetyl-[acp]. Reaction R04355 (KR49_06570, KR49_09640), as in step 1 of module M00083.
  Alternative to steps 3-4: Acetyl-CoA + Malonyl-[acyl-carrier protein] => Acetoacetyl-[acp]. Acetyl-CoA + Malonyl-[acyl-carrier protein] <=> Acetoacetyl-[acp] + CoA + CO2 (R10707, EC 2.3.1.180). Catalysed by 3-oxoacyl-[acyl-carrier-protein] synthase III: KR49_07520.

[Further reactions]
  Hexadecanoic acid => Palmitoyl-CoA. ATP + Hexadecanoic acid + CoA <=> AMP + Palmitoyl-CoA + Diphosphate (R01280, EC 6.2.1.3). Catalysed by long-chain-fatty-acid---CoA ligase: KR49_05220.
  Hexadecanoyl-[acp] => 3-Oxostearoyl-[acp]. Hexadecanoyl-[acp] + Malonyl-[acyl-carrier protein] <=> 3-Oxostearoyl-[acp] + Acyl-carrier protein + CO2 (R07762, EC 2.3.1.179). Catalysed by 3-oxoacyl-[acyl-carrier-protein] synthase II: KR49_06570, KR49_09640.
  3-Oxostearoyl-[acp] => (3R)-3-Hydroxyoctadecanoyl-[acyl-carrier protein]. 3-Oxostearoyl-[acp] + NADPH + H+ <=> (3R)-3-Hydroxyoctadecanoyl-[acyl-carrier protein] + NADP+ (R07763, EC 1.1.1.100). Catalysed by 3-oxoacyl-[acyl-carrier protein] reductase: KR49_12160.
  (3R)-3-Hydroxyoctadecanoyl-[acyl-carrier protein] => (2E)-Octadecenoyl-[acp]. (3R)-3-Hydroxyoctadecanoyl-[acyl-carrier protein] <=> (2E)-Octadecenoyl-[acp] + H2O (R07764, EC 2.3.1.-, 4.2.1.-). Catalysed by 3-hydroxyacyl-[acyl-carrier-protein] dehydratase: KR49_05960.
  (2E)-Octadecenoyl-[acp] => Octadecanoyl-[acyl-carrier protein]. (2E)-Octadecenoyl-[acp] + NADH + H+ <=> Octadecanoyl-[acyl-carrier protein] + NAD+ (R07765, EC 1.3.1.9). Catalysed by enoyl-[acyl-carrier protein] reductase I: KR49_10060.

[Modules complete in this genome]
  beta-Oxidation, acyl-CoA synthesis (M00086)
  Fatty acid biosynthesis, initiation (M00082)
  Fatty acid biosynthesis, elongation (M00083)
